One subsystem of Path2Models BMID000000141458, a genome-scale metabolic model of Campylobacter jejuni subsp. doylei (strain ATCC BAA-1458 / RM4099 / 269.97): 10 reactions and 8 genes.
The model assigns no subsystems; reactions are grouped by the KEGG pathway of their KEGG reaction, so a group may be only a fragment of its pathway. Arrows are two-way because the pipeline did not curate directions.

reaction | equation | compartment | EC | gene rule | PMID
Thiamin hydrolase | H2O + Thiamine ⇌ H(+) + 4-amino-5-hydroxymethyl-2-methylpyrimidine + 5-(2-hydroxyethyl)-4-methylthiazole | intracellular | 3.5.99.2 | JJD26997_1497 | -
R03472 | 4-amino-5-hydroxymethyl-2-methylpyrimidine ⇌ 5-amino-1-(5-phosphonato-D-ribosyl)imidazol-3-ium | intracellular | - | JJD26997_1485 | -
ATP:4-amino-5-hydroxymethyl-2-methylpyrimidine 5-phosphotransferase | H(+) + ADP + 4-amino-2-methyl-5-phosphonatomethylpyrimidine(2-) ⇌ ATP + 4-amino-5-hydroxymethyl-2-methylpyrimidine | intracellular | 2.7.1.49 | JJD26997_0641 | -
L-cysteine:[ThiI] sulfurtransferase | L-cysteine zwitterion + [Enzyme]-cysteine ⇌ L-alanine zwitterion + [Enzyme]-S-sulfanylcysteine | intracellular | 2.8.1.7 | JJD26997_0238 | -
ATP:4-amino-2-methyl-5-phosphomethylpyrimidine phosphotransferase | 2-Methyl-4-amino-5-hydroxymethylpyrimidine diphosphate + ADP ⇌ ATP + 4-amino-2-methyl-5-phosphonatomethylpyrimidine(2-) | intracellular | 2.7.4.7 | JJD26997_0641 | -
2-methyl-4-amino-5-hydroxymethylpyrimidine-diphosphate:4-methyl-5-(2-phosphoethyl)-thiazole 2-methyl-4-aminopyridine-5-methenyltransferase | H(+) + 2-Methyl-4-amino-5-hydroxymethylpyrimidine diphosphate + 4-methyl-5-(2-phosphonatooxyethyl)thiazole(2-) ⇌ diphosphate(3-) + thiamine(1+) monophosphate(2-) | intracellular | 2.5.1.3 | JJD26997_0738 | -
ATP:[ThiS] adenylyltransferase | diphosphate(3-) + C15813 ⇌ C15810 + ATP | intracellular | 2.7.7.73 | JJD26997_0735 | -
ATP:thiamin-phosphate phosphotransferase | ATP + thiamine(1+) monophosphate(2-) ⇌ ADP + Thiamine diphosphate | intracellular | 2.7.4.16 | JJD26997_1793 | -
Thiamin diphosphate phosphohydrolase | H2O + Thiamine diphosphate ⇌ H(+) + thiamine(1+) monophosphate(2-) + phosphate | intracellular | 3.6.1.15 | JJD26997_1793 | -
1-Deoxy-D-xylulose-5-phosphate pyruvate-lyase (carboxylating) | H(+) + pyruvate + D-glyceraldehyde 3-phosphate ⇌ CO(2) + 1-deoxy-D-xylulose 5-phosphate(2-) | intracellular | 2.2.1.7 | JJD26997_1642 | -

Subsystem: Thiamine metabolism